A KEGG organism pathway
Organism: Kolteria novifilia (Prokaryotes > Bacteria > Planctomycetota > Kolteria)
Projected from a reference pathway through KEGG orthologs, so not all of it need apply to this organism.
Only part of this genome's gene assignments is listed here. (part 3 of 6)

[Reaction sequence 36 (genes listed for only part of it)]
Step 10: Isocitrate <=> cis-Aconitate. Reaction R01900 (acn), as in step 2 of reaction sequence 2.
Step 11: cis-Aconitate <=> Citrate. Reaction R01325 (acn), as in step 2 of reaction sequence 2.
Step 12: Citrate <=> (3S)-Citryl-CoA. Reaction R01322.
Step 13: (3S)-Citryl-CoA <=> Oxaloacetate + Acetyl-CoA. Reaction R00354.

[Reaction sequence 37 (genes listed for only part of it)]
Step 1: L-Aspartate <=> 4-Phospho-L-aspartate. Reaction R00480 (lysC), as in step 1 of reaction sequence 8.
Step 2: 4-Phospho-L-aspartate <=> L-Aspartate 4-semialdehyde. Reaction R02291 (asd), as in step 2 of reaction sequence 8.
Step 3: L-Aspartate 4-semialdehyde <=> (2S,4S)-4-Hydroxy-2,3,4,5-tetrahydrodipicolinate. Reaction R10147 (dapA_1, dapA_2, yagE_2, yagE_3), as in step 3 of reaction sequence 8.
Step 4: (2S,4S)-4-Hydroxy-2,3,4,5-tetrahydrodipicolinate <=> 2,3,4,5-Tetrahydrodipicolinate. Reaction R04198 (dapB), as in step 4 of reaction sequence 8. Alternatively: Reaction R04199 (dapB), as in step 4 of reaction sequence 8.
Step 5: 2,3,4,5-Tetrahydrodipicolinate <=> N-Succinyl-2-L-amino-6-oxoheptanedioate. Reaction R04365.
Step 6: N-Succinyl-2-L-amino-6-oxoheptanedioate <=> N-Succinyl-LL-2,6-diaminoheptanedioate. N-Succinyl-LL-2,6-diaminoheptanedioate + 2-Oxoglutarate <=> N-Succinyl-2-L-amino-6-oxoheptanedioate + L-Glutamate (R04475, EC 2.6.1.17). Catalysed by acetylornithine/N-succinyldiaminopimelate aminotransferase: argD.
Step 7: N-Succinyl-LL-2,6-diaminoheptanedioate <=> LL-2,6-Diaminoheptanedioate. N-Succinyl-LL-2,6-diaminoheptanedioate + H2O <=> Succinate + LL-2,6-Diaminoheptanedioate (R02734, EC 3.5.1.18). Catalysed by succinyl-diaminopimelate desuccinylase: argE_2 (Pan216_12300).
Step 8: LL-2,6-Diaminoheptanedioate <=> meso-2,6-Diaminoheptanedioate. Reaction R02735 (dapF), as in step 6 of reaction sequence 8.
Step 9: meso-2,6-Diaminoheptanedioate <=> L-Lysine. Reaction R00451 (lysA), as in step 7 of reaction sequence 8.

[Reaction sequence 38 (genes listed for only part of it)]
Step 1: Cob(II)yrinate a,c diamide <=> Adenosyl cobyrinate a,c diamide. 2 ATP + 2 Cob(II)yrinate a,c diamide + [Reduced NADPH---hemoprotein reductase] <=> 2 Triphosphate + 2 Adenosyl cobyrinate a,c diamide + [Oxidized NADPH---hemoprotein reductase] (R12184, EC 2.5.1.17). Catalysed by cob(I)alamin adenosyltransferase: cobO (Pan216_42060).
Step 2: Adenosyl cobyrinate a,c diamide <=> Adenosyl cobyrinate hexaamide. Adenosyl cobyrinate a,c diamide + 4 L-Glutamine + 4 ATP + 4 H2O <=> Adenosyl cobyrinate hexaamide + 4 L-Glutamate + 4 Orthophosphate + 4 ADP (R05225, EC 6.3.5.10). Catalysed by adenosylcobyric acid synthase: cobQ (Pan216_42070).
Step 3: Adenosyl cobyrinate hexaamide <=> Adenosyl cobinamide. ATP + Adenosyl cobyrinate hexaamide + (R)-1-Aminopropan-2-ol <=> ADP + Orthophosphate + Adenosyl cobinamide (R07302, EC 6.3.1.10). Catalysed by adenosylcobinamide-phosphate synthase: Pan216_42040.
Step 4: Adenosyl cobinamide <=> Adenosyl cobinamide phosphate. Adenosyl cobinamide + ATP <=> Adenosyl cobinamide phosphate + ADP (R05221, EC 2.7.1.156). Catalysed by adenosylcobinamide kinase / adenosylcobinamide-phosphate guanylyltransferase: cobP (Pan216_06920). Alternatively: Adenosyl cobinamide + GTP <=> Adenosyl cobinamide phosphate + GDP (R06558, EC 2.7.1.156). Catalysed by adenosylcobinamide kinase / adenosylcobinamide-phosphate guanylyltransferase: cobP.
* Alternative to steps 3-4: Adenosyl cobyrinate hexaamide <=> Adenosyl cobinamide phosphate. Adenosyl cobyrinate hexaamide + D-1-Aminopropan-2-ol O-phosphate + ATP <=> Adenosyl cobinamide phosphate + ADP + Orthophosphate (R06529, EC 6.3.1.10). Catalysed by adenosylcobinamide-phosphate synthase: Pan216_42040.
Step 5: Adenosyl cobinamide phosphate <=> Adenosine-GDP-cobinamide. Adenosyl cobinamide phosphate + GTP <=> Adenosine-GDP-cobinamide + Diphosphate (R05222, EC 2.7.7.62). Catalysed by adenosylcobinamide kinase / adenosylcobinamide-phosphate guanylyltransferase: cobP.
Step 6: New starting compound: Dimethylbenzimidazole <=> N1-(5-Phospho-alpha-D-ribosyl)-5,6-dimethylbenzimidazole. Nicotinate D-ribonucleotide + Dimethylbenzimidazole <=> Nicotinate + N1-(5-Phospho-alpha-D-ribosyl)-5,6-dimethylbenzimidazole + H+ (R04148, EC 2.4.2.21). Catalysed by nicotinate-nucleotide--dimethylbenzimidazole phosphoribosyltransferase: cobT (Pan216_06930).
Step 7: N1-(5-Phospho-alpha-D-ribosyl)-5,6-dimethylbenzimidazole <=> alpha-Ribazole. Reaction R04594.
Step 8: Adenosine-GDP-cobinamide + alpha-Ribazole <=> Cobamide coenzyme. Cobamide coenzyme + GMP <=> Adenosine-GDP-cobinamide + alpha-Ribazole (R05223, EC 2.7.8.26). Catalysed by adenosylcobinamide-GDP ribazoletransferase: cobS (Pan216_06910).

[Reaction sequence 39]
Step 1: ADP <=> dADP. dADP + Thioredoxin disulfide + H2O <=> Thioredoxin + ADP (R02017, EC 1.17.4.1). Catalysed by ribonucleoside-diphosphate reductase alpha chain: nrdJ (Pan216_14610).
Step 2: dADP <=> dATP. ATP + dADP <=> ADP + dATP (R01137, EC 2.7.4.6). Catalysed by nucleoside-diphosphate kinase: ndk.
Step 3: New starting compound: GDP <=> dGDP. dGDP + Thioredoxin disulfide + H2O <=> GDP + Thioredoxin (R02019, EC 1.17.4.1). Catalysed by ribonucleoside-diphosphate reductase alpha chain: nrdJ.
Step 4: dGDP <=> dGTP. ATP + dGDP <=> ADP + dGTP (R01857, EC 2.7.4.6). Catalysed by nucleoside-diphosphate kinase: ndk.
Step 5: New starting compound: CDP <=> dCDP. dCDP + Thioredoxin disulfide + H2O <=> Thioredoxin + CDP (R02024, EC 1.17.4.1). Catalysed by ribonucleoside-diphosphate reductase alpha chain: nrdJ.
Step 6: dCDP <=> dCTP. ATP + dCDP <=> ADP + dCTP (R02326, EC 2.7.4.6). Catalysed by nucleoside-diphosphate kinase: ndk.
Step 7: New starting compound: UDP <=> dUDP. dUDP + Thioredoxin disulfide + H2O <=> Thioredoxin + UDP (R02018, EC 1.17.4.1). Catalysed by ribonucleoside-diphosphate reductase alpha chain: nrdJ.
Step 8: dUDP <=> dUTP. ATP + dUDP <=> ADP + dUTP (R02331, EC 2.7.4.6). Catalysed by nucleoside-diphosphate kinase: ndk.

[Reaction sequence 40 (genes listed for only part of it)]
Step 1: L-Methionine <=> S-Adenosyl-L-methionine. Orthophosphate + Diphosphate + S-Adenosyl-L-methionine <=> ATP + L-Methionine + H2O (R00177, EC 2.5.1.6). Catalysed by S-adenosylmethionine synthetase: metK (Pan216_50200).
Step 2: S-Adenosyl-L-methionine <=> S-Adenosylmethioninamine. S-Adenosyl-L-methionine + H+ <=> S-Adenosylmethioninamine + CO2 (R00178, EC 4.1.1.50). Catalysed by S-adenosylmethionine decarboxylase: speH (Pan216_36180).
Step 3: S-Adenosylmethioninamine <=> 5'-Methylthioadenosine. S-Adenosylmethioninamine + Putrescine <=> 5'-Methylthioadenosine + Spermidine (R01920, EC 2.5.1.16). Catalysed by spermidine synthase: speE_2 (Pan216_36190).
Step 4: 5'-Methylthioadenosine <=> 5-Methylthio-D-ribose. 5'-Methylthioadenosine + H2O <=> Adenine + 5-Methylthio-D-ribose (R01401, EC 3.2.2.9). Catalysed by adenosylhomocysteine nucleosidase: mtnN (Pan216_56320).
Step 5: 5-Methylthio-D-ribose <=> S-Methyl-5-thio-D-ribose 1-phosphate. Reaction R04143.
Step 6: S-Methyl-5-thio-D-ribose 1-phosphate <=> S-Methyl-5-thio-D-ribulose 1-phosphate (R04420, EC 5.3.1.23). Catalysed by methylthioribose-1-phosphate isomerase: mtnA (Pan216_04560).
Step 7: S-Methyl-5-thio-D-ribulose 1-phosphate <=> 2,3-Diketo-5-methylthiopentyl-1-phosphate. S-Methyl-5-thio-D-ribulose 1-phosphate <=> 2,3-Diketo-5-methylthiopentyl-1-phosphate + H2O (R07392, EC 4.2.1.109). Catalysed by methylthioribulose-1-phosphate dehydratase: mtnB_1 (Pan216_35270).
Step 8: 2,3-Diketo-5-methylthiopentyl-1-phosphate <=> 2-Hydroxy-3-keto-5-methylthiopentenyl-1-phosphate. Reaction R07393.
Step 9: 2-Hydroxy-3-keto-5-methylthiopentenyl-1-phosphate <=> 1,2-Dihydroxy-5-(methylthio)pent-1-en-3-one. Reaction R07394.
* Alternative to steps 8-9: 2,3-Diketo-5-methylthiopentyl-1-phosphate <=> 1,2-Dihydroxy-5-(methylthio)pent-1-en-3-one. 2,3-Diketo-5-methylthiopentyl-1-phosphate + H2O <=> 1,2-Dihydroxy-5-(methylthio)pent-1-en-3-one + Orthophosphate (R07395, EC 3.1.3.77). Catalysed by enolase-phosphatase E1: mtnC (Pan216_35250).
Step 10: 1,2-Dihydroxy-5-(methylthio)pent-1-en-3-one <=> 4-Methylthio-2-oxobutanoic acid. 1,2-Dihydroxy-5-(methylthio)pent-1-en-3-one + Oxygen <=> 4-Methylthio-2-oxobutanoic acid + Formate (R07364, EC 1.13.11.54). Catalysed by 1,2-dihydroxy-3-keto-5-methylthiopentene dioxygenase: mtnD (Pan216_35260).
Step 11: 4-Methylthio-2-oxobutanoic acid => L-Methionine. Reaction R07396 or R12507.

[Reaction sequence 41 (genes listed for only part of it)]
Step 1: 5-Phospho-alpha-D-ribose 1-diphosphate <=> 1-(5-Phospho-D-ribosyl)-ATP. 1-(5-Phospho-D-ribosyl)-ATP + Diphosphate <=> ATP + 5-Phospho-alpha-D-ribose 1-diphosphate (R01071, EC 2.4.2.17). Catalysed by ATP phosphoribosyltransferase: hisG (Pan216_36170).
Step 2: 1-(5-Phospho-D-ribosyl)-ATP <=> Phosphoribosyl-AMP. Reaction R04035.
Step 3: Phosphoribosyl-AMP <=> 5-(5-Phospho-D-ribosylaminoformimino)-1-(5-phosphoribosyl)-imidazole-4-carboxamide. Phosphoribosyl-AMP + H2O <=> 5-(5-Phospho-D-ribosylaminoformimino)-1-(5-phosphoribosyl)-imidazole-4-carboxamide (R04037, EC 3.5.4.19). Catalysed by phosphoribosyl-AMP cyclohydrolase: Pan216_47590.
Step 4: 5-(5-Phospho-D-ribosylaminoformimino)-1-(5-phosphoribosyl)-imidazole-4-carboxamide <=> N-(5'-Phospho-D-1'-ribulosylformimino)-5-amino-1-(5''-phospho-D-ribosyl)-4-imidazolecarboxamide. Reaction R04640.
Step 5: N-(5'-Phospho-D-1'-ribulosylformimino)-5-amino-1-(5''-phospho-D-ribosyl)-4-imidazolecarboxamide <=> D-erythro-1-(Imidazol-4-yl)glycerol 3-phosphate. N-(5'-Phospho-D-1'-ribulosylformimino)-5-amino-1-(5''-phospho-D-ribosyl)-4-imidazolecarboxamide + L-Glutamine <=> D-erythro-1-(Imidazol-4-yl)glycerol 3-phosphate + 1-(5'-Phosphoribosyl)-5-amino-4-imidazolecarboxamide + L-Glutamate (R04558, EC 4.3.2.10). Catalysed by imidazole glycerol-phosphate synthase subunit HisF: hisF_1 (Pan216_07290), hisF_2 (Pan216_24000); imidazole glycerol-phosphate synthase subunit HisH: hisH1_1 (Pan216_00440), hisH1_2 (Pan216_23980).
Step 6: D-erythro-1-(Imidazol-4-yl)glycerol 3-phosphate <=> 3-(Imidazol-4-yl)-2-oxopropyl phosphate. Reaction R03457.
Step 7: 3-(Imidazol-4-yl)-2-oxopropyl phosphate <=> L-Histidinol phosphate. L-Histidinol phosphate + 2-Oxoglutarate <=> 3-(Imidazol-4-yl)-2-oxopropyl phosphate + L-Glutamate (R03243, EC 2.6.1.9). Catalysed by histidinol-phosphate aminotransferase: hisC (Pan216_52200).
Step 8: L-Histidinol phosphate <=> L-Histidinol. L-Histidinol phosphate + H2O <=> L-Histidinol + Orthophosphate (R03013, EC 3.1.3.15). Catalysed by histidinol-phosphatase: hisN (Pan216_24800).
Step 9: L-Histidinol <=> L-Histidinal. L-Histidinol + NAD+ <=> L-Histidinal + NADH + H+ (R03012, EC 1.1.1.23). Catalysed by histidinol dehydrogenase: hisD_1 (Pan216_24100), hisD_2 (Pan216_32240).
Step 10: L-Histidinal <=> L-Histidine. L-Histidinal + H2O + NAD+ <=> L-Histidine + NADH + H+ (R01163, EC 1.1.1.23). Catalysed by histidinol dehydrogenase: hisD_1, hisD_2.

[Reaction sequence 42]
Step 1: L-Glutamine <=> Carbamoyl phosphate. Reaction R00575 (carB, carA), as in step 2 of reaction sequence 22.
Step 2: Carbamoyl phosphate <=> N-Carbamoyl-L-aspartate. Carbamoyl phosphate + L-Aspartate <=> Orthophosphate + N-Carbamoyl-L-aspartate (R01397, EC 2.1.3.2). Catalysed by aspartate carbamoyltransferase catalytic subunit: pyrB (Pan216_50740).
Step 3: N-Carbamoyl-L-aspartate <=> (S)-Dihydroorotate. (S)-Dihydroorotate + H2O <=> N-Carbamoyl-L-aspartate (R01993, EC 3.5.2.3). Catalysed by dihydroorotase: pyrC_1 (Pan216_00400), pyrC_2 (Pan216_50730).
Step 4: (S)-Dihydroorotate <=> Orotate. (S)-Dihydroorotate + Fumarate <=> Orotate + Succinate (R01867, EC 1.3.98.1). Catalysed by dihydroorotate dehydrogenase (fumarate): pyrD (Pan216_05600). Alternatively: (S)-Dihydroorotate + NAD+ <=> Orotate + H+ + NADH (R01869, EC 1.3.1.14). Catalysed by dihydroorotate dehydrogenase electron transfer subunit: pyrK (Pan216_31700); dihydroorotate dehydrogenase (NAD+) catalytic subunit: pyrDB (Pan216_34190).
Step 5: Orotate + 5-Phospho-alpha-D-ribose 1-diphosphate <=> Orotidine 5'-phosphate. Orotidine 5'-phosphate + Diphosphate <=> Orotate + 5-Phospho-alpha-D-ribose 1-diphosphate (R01870, EC 2.4.2.10). Catalysed by orotate phosphoribosyltransferase: pyrE (Pan216_44920).
Step 6: Orotidine 5'-phosphate <=> UMP. Orotidine 5'-phosphate <=> UMP + CO2 (R00965, EC 4.1.1.23). Catalysed by orotidine-5'-phosphate decarboxylase: Pan216_13580.

[Reaction sequence 43 (genes listed for only part of it)]
Step 1: L-Aspartate <=> 4-Phospho-L-aspartate. Reaction R00480 (lysC), as in step 1 of reaction sequence 8.
Step 2: 4-Phospho-L-aspartate <=> L-Aspartate 4-semialdehyde. Reaction R02291 (asd), as in step 2 of reaction sequence 8.
Step 3: L-Aspartate 4-semialdehyde <=> L-Homoserine. Reaction R01773 (hom), as in step 3 of reaction sequence 13. Alternatively: Reaction R01775 (hom), as in step 3 of reaction sequence 13.
Step 4: L-Homoserine <=> O-Succinyl-L-homoserine. Reaction R01777.
Step 5: O-Succinyl-L-homoserine <=> L-Cystathionine. O-Succinyl-L-homoserine + L-Cysteine <=> L-Cystathionine + Succinate (R03260, EC 2.5.1.48). Catalysed by cystathionine gamma-synthase: mdeA (Pan216_52360).
Step 6: From the product of step 3: L-Homoserine <=> O-Phospho-L-homoserine. Reaction R01771 (thrB), as in step 4 of reaction sequence 13.
Step 7: O-Phospho-L-homoserine <=> L-Cystathionine. Reaction R13363.
Step 8: L-Cystathionine <=> L-Homocysteine. Reaction R01286.
Step 9: L-Homocysteine <=> L-Methionine. 5-Methyltetrahydrofolate + L-Homocysteine <=> Tetrahydrofolate + L-Methionine (R00946, EC 2.1.1.13). Catalysed by 5-methyltetrahydrofolate--homocysteine methyltransferase: metH (Pan216_52590).

[Reaction sequence 44 (genes listed for only part of it)]
Step 1: L-Glutamyl-tRNA(Glu) <=> (S)-4-Amino-5-oxopentanoate. Reaction R04109 (hemA), as in step 2 of reaction sequence 7.
Step 2: (S)-4-Amino-5-oxopentanoate <=> 5-Aminolevulinate. Reaction R02272.
Step 3: 5-Aminolevulinate <=> Porphobilinogen. Reaction R00036 (hemB), as in step 4 of reaction sequence 7.
Step 4: Porphobilinogen <=> Hydroxymethylbilane. Reaction R00084 (hemC), as in step 5 of reaction sequence 7.
Step 5: Hydroxymethylbilane <=> Uroporphyrinogen III. Reaction R03165 (nasF), as in step 6 of reaction sequence 7.
Step 6: Uroporphyrinogen III <=> Coproporphyrinogen III. Reaction R03197 (hemE), as in step 7 of reaction sequence 7.
Step 7: Coproporphyrinogen III <=> Coproporphyrin III. Coproporphyrinogen III + 3 Oxygen <=> Coproporphyrin III + 3 Hydrogen peroxide (R04178, EC 1.3.3.15). Catalysed by protoporphyrinogen/coproporphyrinogen III oxidase: hemY.
Step 8: Coproporphyrin III <=> Fe-coproporphyrin III. Fe-coproporphyrin III + 2 H+ <=> Coproporphyrin III + Fe2+ (R11329, EC 4.99.1.9). Catalysed by protoporphyrin/coproporphyrin ferrochelatase: hemH.
Step 9: Fe-coproporphyrin III <=> Heme. Reaction R11522.

[Reaction sequence 45 (genes listed for only part of it)]
Step 1: GTP <=> 2,5-Diamino-6-(5-phospho-D-ribosylamino)pyrimidin-4(3H)-one. GTP + 4 H2O <=> Formate + 2,5-Diamino-6-(5-phospho-D-ribosylamino)pyrimidin-4(3H)-one + 2 Orthophosphate (R00425, EC 3.5.4.25). Catalysed by 3,4-dihydroxy 2-butanone 4-phosphate synthase / GTP cyclohydrolase II: ribBA (Pan216_22280).
Step 2: 2,5-Diamino-6-(5-phospho-D-ribosylamino)pyrimidin-4(3H)-one <=> 5-Amino-6-(5'-phosphoribosylamino)uracil. 2,5-Diamino-6-(5-phospho-D-ribosylamino)pyrimidin-4(3H)-one + H2O <=> 5-Amino-6-(5'-phosphoribosylamino)uracil + Ammonia (R03459, EC 3.5.4.26). Catalysed by diaminohydroxyphosphoribosylaminopyrimidine deaminase / 5-amino-6-(5-phosphoribosylamino)uracil reductase: ribD (Pan216_54590).
Step 3: 5-Amino-6-(5'-phosphoribosylamino)uracil <=> 5-Amino-6-(5'-phospho-D-ribitylamino)uracil. 5-Amino-6-(5'-phospho-D-ribitylamino)uracil + NADP+ <=> 5-Amino-6-(5'-phosphoribosylamino)uracil + NADPH + H+ (R03458, EC 1.1.1.193). Catalysed by diaminohydroxyphosphoribosylaminopyrimidine deaminase / 5-amino-6-(5-phosphoribosylamino)uracil reductase: ribD.
Step 4: 5-Amino-6-(5'-phospho-D-ribitylamino)uracil <=> 5-Amino-6-(1-D-ribitylamino)uracil. Reaction R07280.
Step 5: New starting compound: D-Ribulose 5-phosphate <=> L-3,4-Dihydroxybutan-2-one 4-phosphate. D-Ribulose 5-phosphate <=> L-3,4-Dihydroxybutan-2-one 4-phosphate + Formate (R07281, EC 4.1.99.12). Catalysed by 3,4-dihydroxy 2-butanone 4-phosphate synthase / GTP cyclohydrolase II: ribBA.
Step 6: 5-Amino-6-(1-D-ribitylamino)uracil + L-3,4-Dihydroxybutan-2-one 4-phosphate <=> 6,7-Dimethyl-8-(D-ribityl)lumazine. 5-Amino-6-(1-D-ribitylamino)uracil + L-3,4-Dihydroxybutan-2-one 4-phosphate <=> 6,7-Dimethyl-8-(D-ribityl)lumazine + 2 H2O + Orthophosphate (R04457, EC 2.5.1.78). Catalysed by 6,7-dimethyl-8-ribityllumazine synthase: ribH (Pan216_16970).
Step 7: 6,7-Dimethyl-8-(D-ribityl)lumazine <=> Riboflavin. 2 6,7-Dimethyl-8-(D-ribityl)lumazine <=> Riboflavin + 5-Amino-6-(1-D-ribitylamino)uracil (R00066, EC 2.5.1.9). Catalysed by riboflavin synthase: ribE (Pan216_48250).
Step 8: Riboflavin <=> FMN. Reaction R00549.
Step 9: FMN <=> FAD. Reaction R00161.

[Reaction sequence 46 (genes listed for only part of it)]
Step 1: UDP-N-acetyl-alpha-D-glucosamine <=> UDP-3-O-(3-hydroxytetradecanoyl)-N-acetylglucosamine. (3R)-3-Hydroxytetradecanoyl-[acyl-carrier protein] + UDP-N-acetyl-alpha-D-glucosamine <=> Acyl-carrier protein + UDP-3-O-(3-hydroxytetradecanoyl)-N-acetylglucosamine (R04567, EC 2.3.1.129). Catalysed by UDP-N-acetylglucosamine acyltransferase: lpxA (Pan216_26240).
Step 2: UDP-3-O-(3-hydroxytetradecanoyl)-N-acetylglucosamine <=> UDP-3-O-(3-hydroxytetradecanoyl)-D-glucosamine. Reaction R04587.
Step 3: UDP-3-O-(3-hydroxytetradecanoyl)-D-glucosamine <=> UDP-2,3-bis(3-hydroxytetradecanoyl)glucosamine. UDP-3-O-(3-hydroxytetradecanoyl)-D-glucosamine + (3R)-3-Hydroxytetradecanoyl-[acyl-carrier protein] <=> UDP-2,3-bis(3-hydroxytetradecanoyl)glucosamine + Acyl-carrier protein (R04550, EC 2.3.1.191). Catalysed by UDP-3-O-[3-hydroxymyristoyl] glucosamine N-acyltransferase: lpxD_1 (Pan216_19510).
Step 4: UDP-2,3-bis(3-hydroxytetradecanoyl)glucosamine <=> Lipid X. Reaction R04549.
Step 5: UDP-2,3-bis(3-hydroxytetradecanoyl)glucosamine + Lipid X <=> Lipid A disaccharide. Reaction R04606.
Step 6: Lipid A disaccharide <=> 2,3,2'3'-Tetrakis(3-hydroxytetradecanoyl)-D-glucosaminyl-1,6-beta-D-glucosamine 1,4'-bisphosphate. ATP + Lipid A disaccharide <=> ADP + 2,3,2'3'-Tetrakis(3-hydroxytetradecanoyl)-D-glucosaminyl-1,6-beta-D-glucosamine 1,4'-bisphosphate (R04657, EC 2.7.1.130). Catalysed by tetraacyldisaccharide 4'-kinase: lpxK (Pan216_06550).
Step 7: 2,3,2'3'-Tetrakis(3-hydroxytetradecanoyl)-D-glucosaminyl-1,6-beta-D-glucosamine 1,4'-bisphosphate <=> 3-Deoxy-D-manno-octulosonyl-lipid IV(A). 2,3,2'3'-Tetrakis(3-hydroxytetradecanoyl)-D-glucosaminyl-1,6-beta-D-glucosamine 1,4'-bisphosphate + CMP-3-deoxy-D-manno-octulosonate <=> 3-Deoxy-D-manno-octulosonyl-lipid IV(A) + CMP (R04658, EC 2.4.99.12). Catalysed by 3-deoxy-D-manno-octulosonic-acid transferase: waaA (Pan216_31650).
Step 8: 3-Deoxy-D-manno-octulosonyl-lipid IV(A) <=> KDO2-lipid IVA. 3-Deoxy-D-manno-octulosonyl-lipid IV(A) + CMP-3-deoxy-D-manno-octulosonate <=> KDO2-lipid IVA + CMP (R05074, EC 2.4.99.13). Catalysed by 3-deoxy-D-manno-octulosonic-acid transferase: waaA.
Step 9: KDO2-lipid IVA <=> Lauroyl-KDO2-lipid IV(A). Dodecanoyl-[acyl-carrier protein] + KDO2-lipid IVA <=> Lauroyl-KDO2-lipid IV(A) + Acyl-carrier protein (R05146, EC 2.3.1.241). Catalysed by Kdo2-lipid IVA lauroyltransferase/acyltransferase: htrB (Pan216_34310).
Step 10: Lauroyl-KDO2-lipid IV(A) <=> KDO2-lipid A. Reaction R05075.

[Reaction sequence 47 (genes listed for only part of it)]
Step 1: D-Glyceraldehyde 3-phosphate + Pyruvate <=> 1-Deoxy-D-xylulose 5-phosphate. Pyruvate + D-Glyceraldehyde 3-phosphate <=> 1-Deoxy-D-xylulose 5-phosphate + CO2 (R05636, EC 2.2.1.7). Catalysed by 1-deoxy-D-xylulose-5-phosphate synthase: dxs (Pan216_40040).
Step 2: 1-Deoxy-D-xylulose 5-phosphate <=> 2-C-Methyl-D-erythritol 4-phosphate. 2-C-Methyl-D-erythritol 4-phosphate + NADP+ <=> 1-Deoxy-D-xylulose 5-phosphate + NADPH + H+ (R05688, EC 1.1.1.267). Catalysed by 1-deoxy-D-xylulose-5-phosphate reductoisomerase: dxr (Pan216_54640).
Step 3: 2-C-Methyl-D-erythritol 4-phosphate <=> 4-(Cytidine 5'-diphospho)-2-C-methyl-D-erythritol. Reaction R05633.
Step 4: 4-(Cytidine 5'-diphospho)-2-C-methyl-D-erythritol <=> 2-Phospho-4-(cytidine 5'-diphospho)-2-C-methyl-D-erythritol. 4-(Cytidine 5'-diphospho)-2-C-methyl-D-erythritol + ATP <=> 2-Phospho-4-(cytidine 5'-diphospho)-2-C-methyl-D-erythritol + ADP (R05634, EC 2.7.1.148). Catalysed by 4-diphosphocytidyl-2-C-methyl-D-erythritol kinase: ispE (Pan216_46340).
Step 5: 2-Phospho-4-(cytidine 5'-diphospho)-2-C-methyl-D-erythritol <=> 2-C-Methyl-D-erythritol 2,4-cyclodiphosphate. 2-Phospho-4-(cytidine 5'-diphospho)-2-C-methyl-D-erythritol <=> 2-C-Methyl-D-erythritol 2,4-cyclodiphosphate + CMP (R05637, EC 4.6.1.12). Catalysed by 2-C-methyl-D-erythritol 2,4-cyclodiphosphate synthase: ispF (Pan216_29280).
Step 6: 2-C-Methyl-D-erythritol 2,4-cyclodiphosphate <=> 1-Hydroxy-2-methyl-2-butenyl 4-diphosphate. 2-C-Methyl-D-erythritol 2,4-cyclodiphosphate + 2 Reduced ferredoxin <=> 1-Hydroxy-2-methyl-2-butenyl 4-diphosphate + H2O + 2 Oxidized ferredoxin (R08689, EC 1.17.7.1). Catalysed by (E)-4-hydroxy-3-methylbut-2-enyl-diphosphate synthase: ispG (Pan216_51470). Alternatively: 1-Hydroxy-2-methyl-2-butenyl 4-diphosphate + H2O + Oxidized flavodoxin <=> 2-C-Methyl-D-erythritol 2,4-cyclodiphosphate + Reduced flavodoxin (R10859, EC 1.17.7.3). Catalysed by (E)-4-hydroxy-3-methylbut-2-enyl-diphosphate synthase: ispG.
Step 7: 1-Hydroxy-2-methyl-2-butenyl 4-diphosphate <=> Isopentenyl diphosphate. Reaction R05884.
Step 8: Isopentenyl diphosphate <=> Dimethylallyl diphosphate. Reaction R01123.

[Reaction sequence 48 (genes listed for only part of it)]
Step 1: Sulfur-carrier protein <=> Adenylyl-[sulfur-carrier protein]. Sulfur-carrier protein + ATP <=> Adenylyl-[sulfur-carrier protein] + Diphosphate (R07459, EC 2.7.7.73). Catalysed by sulfur carrier protein ThiS adenylyltransferase: thiF (Pan216_15840).
Step 2: Adenylyl-[sulfur-carrier protein] <=> Thiocarboxy-[sulfur-carrier protein]. Reaction R07461.
Step 3: New starting compound: Glycine <=> Iminoglycine. Glycine + Oxygen <=> Iminoglycine + Hydrogen peroxide (R07463, EC 1.4.3.19). Catalysed by glycine oxidase: hcnC (Pan216_50690).
Step 4: 1-Deoxy-D-xylulose 5-phosphate + Iminoglycine + Thiocarboxy-[sulfur-carrier protein] <=> 2-[(2R,5Z)-2-Carboxy-4-methylthiazol-5(2H)-ylidene]ethyl phosphate. 1-Deoxy-D-xylulose 5-phosphate + Iminoglycine + Thiocarboxy-[sulfur-carrier protein] <=> 2-[(2R,5Z)-2-Carboxy-4-methylthiazol-5(2H)-ylidene]ethyl phosphate + Sulfur-carrier protein + 2 H2O (R10247, EC 2.8.1.10). Catalysed by thiazole synthase: thiG (Pan216_29450).
Step 5: 2-[(2R,5Z)-2-Carboxy-4-methylthiazol-5(2H)-ylidene]ethyl phosphate <=> 2-(2-Carboxy-4-methylthiazol-5-yl)ethyl phosphate. Reaction R09977.
Step 6: New starting compound: Aminoimidazole ribotide <=> 4-Amino-2-methyl-5-(phosphooxymethyl)pyrimidine. Aminoimidazole ribotide + S-Adenosyl-L-methionine <=> 4-Amino-2-methyl-5-(phosphooxymethyl)pyrimidine + 5'-Deoxyadenosine + L-Methionine + Formate + CO (R03472, EC 4.1.99.17). Catalysed by phosphomethylpyrimidine synthase: thiC (Pan216_53910).
Step 7: 4-Amino-2-methyl-5-(phosphooxymethyl)pyrimidine <=> 4-Amino-5-hydroxymethyl-2-methylpyrimidine diphosphate. Reaction R04509.
Step 8: 4-Amino-5-hydroxymethyl-2-methylpyrimidine diphosphate + 2-(2-Carboxy-4-methylthiazol-5-yl)ethyl phosphate <=> Thiamin monophosphate. 4-Amino-5-hydroxymethyl-2-methylpyrimidine diphosphate + 2-(2-Carboxy-4-methylthiazol-5-yl)ethyl phosphate <=> Thiamin monophosphate + Diphosphate + CO2 (R10712, EC 2.5.1.3). Catalysed by thiamine-phosphate pyrophosphorylase: thiE (Pan216_07040).
Step 9: Thiamin monophosphate <=> Thiamin diphosphate. ATP + Thiamin monophosphate <=> ADP + Thiamin diphosphate (R00617, EC 2.7.4.16). Catalysed by thiamine-monophosphate kinase: thiL (Pan216_31950).

[Reaction sequence 49 (genes listed for only part of it)]
Step 1: D-Fructose 6-phosphate <=> D-Glucosamine 6-phosphate. L-Glutamine + D-Fructose 6-phosphate <=> L-Glutamate + D-Glucosamine 6-phosphate (R00768, EC 2.6.1.16). Catalysed by glutamine---fructose-6-phosphate transaminase (isomerizing): glmS (Pan216_23680).
Step 2: D-Glucosamine 6-phosphate <=> alpha-D-Glucosamine 1-phosphate. Reaction R02060.
Step 3: alpha-D-Glucosamine 1-phosphate <=> N-Acetyl-alpha-D-glucosamine 1-phosphate. Acetyl-CoA + alpha-D-Glucosamine 1-phosphate <=> CoA + N-Acetyl-alpha-D-glucosamine 1-phosphate (R05332, EC 2.3.1.157). Catalysed by bifunctional UDP-N-acetylglucosamine pyrophosphorylase / glucosamine-1-phosphate N-acetyltransferase: glmU (Pan216_20120).
Step 4: N-Acetyl-alpha-D-glucosamine 1-phosphate <=> UDP-N-acetyl-alpha-D-glucosamine. UTP + N-Acetyl-alpha-D-glucosamine 1-phosphate <=> Diphosphate + UDP-N-acetyl-alpha-D-glucosamine (R00416, EC 2.7.7.23). Catalysed by bifunctional UDP-N-acetylglucosamine pyrophosphorylase / glucosamine-1-phosphate N-acetyltransferase: glmU.
Step 5: UDP-N-acetyl-alpha-D-glucosamine <=> UDP-N-acetyl-3-(1-carboxyvinyl)-D-glucosamine. Phosphoenolpyruvate + UDP-N-acetyl-alpha-D-glucosamine <=> UDP-N-acetyl-3-(1-carboxyvinyl)-D-glucosamine + Orthophosphate (R00660, EC 2.5.1.7). Catalysed by UDP-N-acetylglucosamine 1-carboxyvinyltransferase: murA (Pan216_48580).
Step 6: UDP-N-acetyl-3-(1-carboxyvinyl)-D-glucosamine <=> UDP-N-acetylmuramate. UDP-N-acetylmuramate + NAD+ <=> UDP-N-acetyl-3-(1-carboxyvinyl)-D-glucosamine + NADH + H+ (R03191, EC 1.3.1.98). Catalysed by UDP-N-acetylmuramate dehydrogenase: murB_2 (Pan216_23080), murB_1 (Pan216_48590). Alternatively: UDP-N-acetylmuramate + NADP+ <=> UDP-N-acetyl-3-(1-carboxyvinyl)-D-glucosamine + NADPH + H+ (R03192, EC 1.3.1.98). Catalysed by UDP-N-acetylmuramate dehydrogenase: murB_2, murB_1.

[Reaction sequence 50 (genes listed for only part of it)]
Step 1: D-Glucose 1-phosphate <=> ADP-glucose. Reaction R00948 (glgC_1, glgC_2), as in step 3 of reaction sequence 27.
Step 2: ADP-glucose <=> Amylose. Reaction R02421 (glgA_1, glgA_2), as in step 4 of reaction sequence 27.
Step 3: Amylose <=> Starch. Reaction R02110 (glgB), as in step 5 of reaction sequence 27.
Step 4: Starch <=> Maltodextrin. Starch + n H2O <=> (n+1) Maltodextrin (R11261, EC 3.2.1.68). Catalysed by isoamylase: glgX (Pan216_33000).
Step 5: Maltodextrin <=> 1-alpha-D-[(1->4)-alpha-D-Glucosyl](n-1)-alpha-D-glucopyranoside. Reaction R01824.
Step 6: 1-alpha-D-[(1->4)-alpha-D-Glucosyl](n-1)-alpha-D-glucopyranoside <=> alpha,alpha-Trehalose. 1-alpha-D-[(1->4)-alpha-D-Glucosyl](n-1)-alpha-D-glucopyranoside + H2O <=> alpha,alpha-Trehalose + Maltodextrin (R11256, EC 3.2.1.141). Catalysed by maltooligosyltrehalose trehalohydrolase: treZ (Pan216_02050).

[Reaction sequence 51 (genes listed for only part of it)]
Step 1: UDP <=> dUDP. Reaction R02018 (nrdJ), as in step 7 of reaction sequence 39.
Step 2: dUDP <=> dUTP. Reaction R02331 (ndk), as in step 8 of reaction sequence 39.
Step 3: dUTP <=> dUMP. Reaction R02100.
Step 4: dUMP <=> dTMP. 5,10-Methylenetetrahydrofolate + dUMP + NADPH + H+ <=> Tetrahydrofolate + dTMP + NADP+ (R06613, EC 2.1.1.148). Catalysed by thymidylate synthase (FAD): thyX (Pan216_34210).
Step 5: dTMP <=> dTDP. ATP + dTMP <=> ADP + dTDP (R02094, EC 2.7.4.9). Catalysed by dTMP kinase: tmk (Pan216_47260).
Step 6: dTDP <=> dTTP. ATP + dTDP <=> ADP + dTTP (R02093, EC 2.7.4.6). Catalysed by nucleoside-diphosphate kinase: ndk.

[Reaction sequence 52 (genes listed for only part of it)]
Step 1: IMP <=> Xanthosine 5'-phosphate. Reaction R01130.
Step 2: Xanthosine 5'-phosphate <=> GMP. ATP + Xanthosine 5'-phosphate + Ammonia <=> AMP + Diphosphate + GMP (R01230, EC 6.3.5.2). Catalysed by GMP synthase (glutamine-hydrolysing): guaA_2 (Pan216_34120). Alternatively: ATP + Xanthosine 5'-phosphate + L-Glutamine + H2O <=> AMP + Diphosphate + GMP + L-Glutamate (R01231, EC 6.3.5.2). Catalysed by GMP synthase (glutamine-hydrolysing): guaA_2.
Step 3: GMP <=> GDP. ATP + GMP <=> ADP + GDP (R00332, EC 2.7.4.8). Catalysed by guanylate kinase: gmk_1 (Pan216_15030), gmk_2 (Pan216_51450).
Step 4: GDP <=> GTP. ATP + GDP <=> ADP + GTP (R00330, EC 2.7.4.6). Catalysed by nucleoside-diphosphate kinase: ndk.

[Reaction sequence 53 (genes listed for only part of it)]
Step 1: Sedoheptulose 7-phosphate <=> D-glycero-beta-D-manno-Heptose 7-phosphate (R05645, EC 5.3.1.28). Catalysed by D-sedoheptulose 7-phosphate isomerase: gmhA (Pan216_06670).
Step 2: D-glycero-beta-D-manno-Heptose 7-phosphate <=> D-glycero-beta-D-manno-Heptose 1,7-bisphosphate. ATP + D-glycero-beta-D-manno-Heptose 7-phosphate <=> ADP + D-glycero-beta-D-manno-Heptose 1,7-bisphosphate (R05646, EC 2.7.1.167). Catalysed by D-beta-D-heptose 7-phosphate kinase / D-beta-D-heptose 1-phosphate adenosyltransferase: hldE (Pan216_06560).
Step 3: D-glycero-beta-D-manno-Heptose 1,7-bisphosphate <=> D-glycero-beta-D-manno-Heptose 1-phosphate. Reaction R05647.
Step 4: D-glycero-beta-D-manno-Heptose 1-phosphate <=> ADP-D-glycero-beta-D-manno-heptose. ATP + D-glycero-beta-D-manno-Heptose 1-phosphate <=> Diphosphate + ADP-D-glycero-beta-D-manno-heptose (R05644, EC 2.7.7.70). Catalysed by D-beta-D-heptose 7-phosphate kinase / D-beta-D-heptose 1-phosphate adenosyltransferase: hldE.
Step 5: ADP-D-glycero-beta-D-manno-heptose <=> ADP-L-glycero-beta-D-manno-heptose (R05176, EC 5.1.3.20). Catalysed by ADP-L-glycero-D-manno-heptose 6-epimerase: hldD (Pan216_40300).

[Reaction sequence 54]
Step 1: D-Ribulose 5-phosphate + Formaldehyde <=> D-arabino-Hex-3-ulose 6-phosphate (R05338, EC 4.1.2.43). Catalysed by 3-hexulose-6-phosphate synthase / 6-phospho-3-hexuloisomerase: hxlA (Pan216_51700).

This pathway is Metabolic pathways - Kolteria novifilia.
KEGG pathway knv01100
